Lipoic acid metabolism in Acetobacter pasteurianus IFO 3283-03
Subsystem of Path2Models BMID000000141251, a genome-scale metabolic model of Acetobacter pasteurianus IFO 3283-03. It holds 4 reactions and 2 genes.
The model assigns no subsystems; reactions are grouped by the KEGG pathway of their KEGG reaction, so a group may be only a fragment of its pathway. Arrows are two-way because the pipeline did not curate directions.

1. protein N6-(octanoyl)lysine:sulfur sulfurtransferase (MNXR60506_i), EC 2.8.1.8
   2 5'-deoxyadenosine + 2 L-methionine zwitterion + a [lipoyl-carrier protein] N6-lipoyl-L-lysine ⇌ 2 S-adenosyl-L-methionine + Protein N6-(octanoyl)lysine + 2 a sulfur acceptor  (intracellular)
   Genes: APA03_12140

2. octanoyl-[acp]:protein N6-octanoyltransferase (MNXR48828_i), EC 2.3.1.181
   apoprotein + octanoyl-[acyl-carrier protein] ⇌ Protein N6-(octanoyl)lysine + holo-[acyl-carrier protein]  (intracellular)
   Genes: APA03_11150

3. lipoyl-[acp]:protein N6-lipoyltransferase (MNXR60508_i), EC 2.3.1.181
   holo-[acyl-carrier protein] + a [lipoyl-carrier protein] N6-lipoyl-L-lysine ⇌ Lipoyl-[acp] + apoprotein  (intracellular)
   Genes: APA03_11150

4. octanoyl-[acp]:sulfur sulfurtransferase (MNXR60507_i), EC 2.8.1.8
   2 5'-deoxyadenosine + 2 L-methionine zwitterion + Lipoyl-[acp] ⇌ 2 S-adenosyl-L-methionine + 2 a sulfur acceptor + octanoyl-[acyl-carrier protein]  (intracellular)
   Genes: APA03_12140

Genes: APA03_12140, APA03_11150